One subsystem of nl2_transposed_filled_constrained (YahyaFarooqi/AntiGEM), a genome-scale metabolic model of Bacillus subtilis subsp. subtilis str. 168: 4 reactions and 6 genes.
The model file names no subsystems; reactions are grouped by the subsystem or pathway that their identifiers have in BiGG, VMH, KEGG or MetaCyc, so a group may be only a fragment of its pathway.

- L-Alanine <-> D-Alanine in the cytosol. Alanine racemase (EC 5.1.1.1), encoded by alrA [BSU04640].
- 2-Oxoglutarate + L-Alanine <-> L-Glutamate + Pyruvate in the cytosol. L-alanine transaminase (EC 2.6.1.2), encoded by yugH [BSU31400].
- 2-Oxoglutarate + L-Aspartate <-> L-Glutamate + Oxaloacetate in the cytosol. Aspartate transaminase (EC 2.6.1.1), encoded by aspB [BSU22370].
- L-Aspartate + ATP + L-Glutamine + H2O -> AMP + L-Asparagine + L-Glutamate + H+ + Diphosphate in the cytosol. Asparagine synthase (glutamine-hydrolysing) (EC 6.3.5.4), encoded by asnB [BSU30540] or asnO [BSU10790] or asnH [BSU39920].

Subsystem: Alanine and Aspartate Metabolism